Arginine and proline metabolism in Salmonella enterica subsp enterica serovar Typhi str Ty2
Subsystem of AGORA2 Salmonella enterica subsp enterica serovar Typhi str Ty2, a genome-scale metabolic model of Salmonella enterica subsp enterica serovar Typhi str Ty2, version 2.01. It holds 43 reactions and 69 genes.

1. 1-Pyrroline-4-hydroxy-2-carboxylate aminohydrolase (decyclizing) (1P4H2CBXLAH), EC 3.5.4.22
   1-Pyrroline-4-hydroxy-2-carboxylate + H2O + H+ <=> 2,5-Dioxopentanoate + Ammonium  (cytosol)
   Genes: T_RS12430

2. 5-deoxyadenosine nuclosidase (5DOAN)
   5-Deoxyadenosine + H2O => 5-deoxyribose + Adenine  (cytosol)

3. acetylornithine transaminase (ACOTA), EC 2.6.1.11
   N(2)-acetyl-L-ornithine + 2-Oxoglutarate <=> 2-acetamido-5-oxopentanoate + L-glutamate  (cytosol)
   Genes: 209261.6.3783_7.peg

4. glutamate 5-kinase (GLU5K), EC 2.7.2.11
   ATP + L-glutamate => ADP + L-Glutamate 5-phosphate  (cytosol)
   Genes: 209261.6.2764.peg

5. Glutamate-5-semialdehyde dehydrogenase, reversible (G5SDr), EC 1.2.1.41
   L-Glutamate 5-phosphate + H+ + NADPH <=> L-Glutamate 5-semialdehyde + NADP+ + phosphate  (cytosol)
   Genes: T_RS12840

6. ornithine transacetylase (ORNTAC), EC 2.3.1.35
   N(2)-acetyl-L-ornithine + L-glutamate <=> N-acetyl-L-glutamate(2-) + Ornithine  (cytosol)
   Genes: 209261.6.3784.peg

7. acetylglutamate kinase (ACGK), EC 2.7.2.8
   N-acetyl-L-glutamate(2-) + ATP => N-acetyl-L-gamma-glutamyl phosphate(3-) + ADP  (cytosol)
   Genes: (T_RS17795 or WP_001068659.1) or (T_RS17795 or WP_001068659.1)

8. L-Arginine:glycine amidinotransferase (ARGAMDTR)
   4-Aminobutanoate + L-arginine <=> 4-Guanidinobutanoate + Ornithine  (cytosol)
   Genes: T_RS17825 or WP_001072452.1 or T_RS00035 or T_RS01945 or WP_000130175.1

9. 4-Guanidinobutanoate amidinohydrolase (4GBTAH)
   4-Guanidinobutanoate + H2O <=> 4-Aminobutanoate + Urea  (cytosol)
   Genes: T_RS16490 or WP_001180693.1

10. Adenosylmethionine Decarboxylase (ADMDC), EC 4.1.1.50
   S-Adenosyl-L-methionine + H+ => S-Adenosylmethioninamine + CO2  (cytosol)
   Genes: T_RS00855

11. allophanate hydrolase (ALPHNH), EC 3.5.1.54
   Allophanate + H2O + 3 H+ => 2 CO2 + 2 Ammonium  (cytosol)
   Genes: T_RS11020 and T_RS11015

12. amidase (AMID), EC 3.5.1.4
   4-Guanidinobutanamide + H2O => 4-Guanidinobutanoate + Ammonium  (cytosol)
   Genes: T_RS12910

13. amidase (AMID2), EC 3.5.1.4
   H2O + 2-Phenylacetamide => Ammonium + phenylacetate  (cytosol)
   Genes: T_RS12910

14. amidase (AMID4), EC 3.5.1.4
   Acetamide + H2O => Acetate + Ammonium  (cytosol)
   Genes: T_RS12910

15. amidase (AMID5), EC 3.5.1.4
   Acrylamide + H2O => acrylate + Ammonium  (cytosol)
   Genes: T_RS12910

16. Arginine deiminase (ARGDA), EC 3.5.3.6
   L-arginine + H2O => L-citrulline + Ammonium  (cytosol)
   Genes: (T_RS22900 or WP_000410840.1) or (T_RS22900 or WP_000410840.1)

17. arginine decarboxylase (ARGDC), EC 4.1.1.19
   L-arginine + H+ => agmatinium(2+) + CO2  (cytosol)
   Genes: T_RS21390 or T_RS15205 or (WP_000978690.1 or WP_001278580.1)

18. agmatinase (AGMT), EC 3.5.3.11
   agmatinium(2+) + H2O => Putrescine + Urea  (cytosol)
   Genes: WP_000105550.1 or T_RS15200

19. Spermidine:putrescine 4-aminobutyltransferase (PSCNABT)
   Putrescine + Spermidine <=> trimethylenediaminium + Homospermidine  (cytosol)
   Genes: T_RS17880 or WP_000197208.1 or T_RS19795

20. Putrescine:putrescine 4-aminobutyltransferase (ammonia-forming) (PTRCABT)
   2 Putrescine <=> Homospermidine + Ammonium  (cytosol)
   Genes: WP_000197208.1 or T_RS19795 or T_RS17880

21. Putrescine Transaminase (PTRCTA), EC 2.6.1.29
   2-Oxoglutarate + Putrescine => 4-Aminobutanal + L-glutamate  (cytosol)
   Genes: T_RS15920 or WP_000581216.1

22. Arginine racemase (ARGR)
   L-arginine <=> D-arginine  (cytosol)
   Genes: T_RS16840 or T_RS02410

23. Carbamate kinase (CBMKr), EC 2.7.2.2
   ATP + CO2 + Ammonium <=> ADP + Carbamoyl phosphate + 2 H+  (cytosol)
   Genes: WP_000428744.1 or T_RS11845 or T_RS22895 or WP_000855341.1

24. N-acetylornithine carbamoyltransferase (ACOCT), EC 2.1.3.9
   N(2)-acetyl-L-ornithine + Carbamoyl phosphate => N-Acetyl-L-citrulline + phosphate  (cytosol)
   Genes: WP_000087345.1 or T_RS01940 or WP_000098658.1 or WP_000593037.1 or T_RS15190

25. Creatinine iminohydrolase (CRTNIH)
   creatinine + H2O + H+ <=> N-Methylhydantoin + Ammonium  (cytosol)
   Genes: T_RS08270 or WP_001176284.1

26. L-Erythro-4-Hydroxyglutamate:2-Oxoglutarate Aminotransferase (EHGLAT), EC 2.6.1.1
   2-Oxoglutarate + erythro-4-hydroxy-L-glutamate(1-) => 4-hydroxy-2-oxoglutarate(2-) + L-glutamate  (cytosol)
   Genes: WP_000462648.1 or T_RS09860 or T_RS17850

27. 2-dehydro-3-deoxy-phosphogluconate aldolase (DDPGA), EC 4.1.2.14
   4-hydroxy-2-oxoglutarate(2-) <=> glyoxylate + Pyruvate  (cytosol)
   Genes: ((T_RS22800 or T_RS19085 or T_RS05065) and T_RS05065) or (T_RS05065 or T_RS22800 or T_RS19085)

28. gamma-glutamyl-gamma aminobutyric acid dehydrogenase (GGGABADr), EC 1.2.1.-
   gamma-glutamyl-gamma-butyraldehyde + H2O + NADP+ <=> gamma-glutamyl-gamma aminobutyric acid + 2 H+ + NADPH  (cytosol)
   Genes: T_RS20245 or WP_001289141.1 or WP_000799940.1

29. Gamma-glutamyl-gamma aminobutyric acid dehydrogenase, NAD (GGGABARr), EC 1.2.1.-
   gamma-glutamyl-gamma-butyraldehyde + H2O + NAD+ <=> gamma-glutamyl-gamma aminobutyric acid + 2 H+ + NADH  (cytosol)
   Genes: WP_001289141.1 or WP_000799940.1 or T_RS20245

30. S-Adenosyl-L-methionine:[myelin-basic-protein]-arginine N-omega methyltransferase (MBPAOMT)
   S-Adenosyl-L-methionine + [Myeline basic protein] L-arginine <=> S-Adenosyl-L-homocysteine + H+ + [Myeline basic protein] N(omega)-methyl-L-arginine  (cytosol)
   Genes: WP_000095965.1

31. methylthioadenosine nucleosidase (MTAN), EC 3.2.2.16
   5-Methylthioadenosine + H2O => 5-Methylthio-D-ribose + Adenine  (cytosol)
   Genes: T_RS01045 and T_RS01045

32. L-ProlineNADP+ 5-oxidoreductase (P5CRyr), EC 1.5.1.2
   NADP+ + L-proline <=> 1-Pyrroline-5-carboxylate + 2 H+ + NADPH  (cytosol)
   Genes: WP_000412190.1 or T_RS12590

33. L-ProlineNAD+ 5-Oxidoreductase (PRO1x), EC 1.5.1.2, 1.5.99.8
   NAD+ + L-proline => 1-Pyrroline-5-carboxylate + 2 H+ + NADH  (cytosol)
   Genes: WP_000412190.1 or T_RS12590

34. Proline Dehydrogenase (PROD2), EC 1.5.-.-, 1.5.99.8
   FAD + L-proline => 1-Pyrroline-5-carboxylate + FADH2 + H+  (cytosol)
   Genes: T_RS09145 or T_RS10110

35. Proline dehydrogenase (trans-4-Hydroxy-L-proline) (PROD3), EC 1.5.99.8
   trans-4-hydroxy-L-proline + FAD <=> L-1-Pyrroline-3-hydroxy-5-carboxylate + FADH2 + H+  (cytosol)
   Genes: T_RS09145 or T_RS10110

36. Succinylarginine dihydrolase (SADH), EC 2.6.1.69
   2 H2O + 2 H+ + N2-Succinyl-L-arginine => CO2 + 2 Ammonium + N2-Succinyl-L-ornithine  (cytosol)
   Genes: (T_RS06060 or WP_000123947.1) or (WP_000410840.1 or T_RS22900)

37. Succinylornithine transaminase (SOTA), EC 2.6.1.81
   2-Oxoglutarate + N2-Succinyl-L-ornithine => L-glutamate + N2-Succinyl-L-glutamate 5-semialdehyde  (cytosol)
   Genes: T_RS06045

38. Succinylglutamic semialdehyde dehydrogenase (SGSAD), EC 1.2.1.71
   H2O + NAD+ + N2-Succinyl-L-glutamate 5-semialdehyde => 2 H+ + NADH + N2-Succinyl-L-glutamate  (cytosol)
   Genes: T_RS06055

39. Succinylglutamate desuccinylase (SGDS), EC 3.5.1.96
   H2O + N2-Succinyl-L-glutamate => L-glutamate + Succinate  (cytosol)
   Genes: (T_RS06065 or WP_000368452.1) or (T_RS06065 or WP_000368452.1)

40. Glutathionylspermidine amidase (GSPMDA), EC 3.5.1.78
   Glutathionylspermidine + H2O => Reduced glutathione + Spermidine  (cytosol)
   Genes: T_RS15510

41. Glutathionylspermidine synthetase (GSPMDS), EC 6.3.1.8
   ATP + Reduced glutathione + Spermidine => ADP + Glutathionylspermidine + H+ + phosphate  (cytosol)
   Genes: WP_000442833.1 or T_RS15510

42. Spermidine acetyltransferase (SPMDAT1), EC 2.3.1.57
   Acetyl-CoA + Spermidine => N(1)-acetylspermidinium(2+) + CoA + H+  (cytosol)
   Genes: T_RS07240 or WP_000199998.1

43. Spermidine acetyltransferase (N8) (SPMDAT2), EC 2.3.1.57, 2.6.1.29
   Acetyl-CoA + Spermidine => CoA + H+ + N(8)-acetylspermidinium(2+)  (cytosol)
   Genes: T_RS07240 or WP_000199998.1